Rectum.out.p_ctg.gfa.seq.fa.len.circular.fa.058 (ParkinsonLab/ChickenGIT_modeling): (5Z)-dodecenoate biosynthesis I
Organism: an organism or community that the file does not name
45 reactions and 7 genes.

1. Dodecanoyl-[acyl-carrier protein]:malonyl-CoA C-acyltransferase(decarboxylating, oxoacyl- and enoyl-reducing) (rxn05324_c0), EC 1.3.1.9
   H+ + NADH + (2E)-Dodecenoyl-[acp] → NAD + Dodecanoyl-ACP  (cytosol)
   Genes: Rectum_out_p_ctg_gfa_seq_fa_len_circular_1053901_1053161 or Rectum_out_p_ctg_gfa_seq_fa_len_circular_1344835_1343465 or Rectum_out_p_ctg_gfa_seq_fa_len_circular_1597176_1595632 or Rectum_out_p_ctg_gfa_seq_fa_len_circular_588327_589973 or Rectum_out_p_ctg_gfa_seq_fa_len_circular_966017_965253

2. dodecanoyl-[acyl-carrier-protein]:malonyl-[acyl-carrier-protein] C-acyltransferase (decarboxylating) (rxn05345_c0), EC 2.3.1.179, 2.3.1.41
   H+ + Dodecanoyl-ACP + Malonyl-acyl-carrierprotein- → CO2 + 3-oxotetradecanoyl-acp + ACP  (cytosol)
   Genes: Rectum_out_p_ctg_gfa_seq_fa_len_circular_1053119_1051896 or Rectum_out_p_ctg_gfa_seq_fa_len_circular_1053901_1053161 or Rectum_out_p_ctg_gfa_seq_fa_len_circular_1055771_1054851 or Rectum_out_p_ctg_gfa_seq_fa_len_circular_1344835_1343465 or Rectum_out_p_ctg_gfa_seq_fa_len_circular_1597176_1595632 or Rectum_out_p_ctg_gfa_seq_fa_len_circular_588327_589973

3. (3R)-3-Hydroxybutanoyl-[acyl-carrier-protein] hydro-lyase (rxn05329_c0), EC 4.2.1.59, 4.2.1.58, 4.2.1.60, 4.2.1.61
   (R)-3-Hydroxybutanoyl-[acyl-carrier protein] → H2O + But-2-enoyl-[acyl-carrier protein]  (cytosol)

4. Butyryl-[acyl-carrier protein]:malonyl-CoA C-acyltransferase(decarboxylating, oxoacyl- and enoyl-reducing) (rxn05322_c0), EC 1.3.1.9
   H+ + NADH + But-2-enoyl-[acyl-carrier protein] → NAD + Butyryl-ACP  (cytosol)
   Genes: Rectum_out_p_ctg_gfa_seq_fa_len_circular_1053901_1053161 or Rectum_out_p_ctg_gfa_seq_fa_len_circular_1344835_1343465 or Rectum_out_p_ctg_gfa_seq_fa_len_circular_1597176_1595632 or Rectum_out_p_ctg_gfa_seq_fa_len_circular_588327_589973 or Rectum_out_p_ctg_gfa_seq_fa_len_circular_966017_965253

5. butyryl-[acyl-carrier protein]:malonyl-[acyl-carrier-protein] C-acyltransferase (decarboxylating) (rxn05346_c0), EC 2.3.1.179, 2.3.1.41
   H+ + Butyryl-ACP + Malonyl-acyl-carrierprotein- → CO2 + 3-Oxohexanoyl-[acp] + ACP  (cytosol)
   Genes: Rectum_out_p_ctg_gfa_seq_fa_len_circular_1053119_1051896 or Rectum_out_p_ctg_gfa_seq_fa_len_circular_1053901_1053161 or Rectum_out_p_ctg_gfa_seq_fa_len_circular_1055771_1054851 or Rectum_out_p_ctg_gfa_seq_fa_len_circular_1344835_1343465 or Rectum_out_p_ctg_gfa_seq_fa_len_circular_1597176_1595632 or Rectum_out_p_ctg_gfa_seq_fa_len_circular_588327_589973

6. 3-hydroxyacyl-[acyl-carrier-protein] dehydratase (n-C4:0) (rxn07981_c0), EC 4.2.1.59, 4.2.1.58, 4.2.1.60, 4.2.1.61
   (R)-3-Hydroxyacyl-[acyl-carrier protein] ⇌ H2O + But-2-enoyl-[acyl-carrier protein]  (cytosol)

7. (3R)-3-Hydroxybutanoyl-[acyl-carrier-protein] hydro-lyase (rxn05330_c0), EC 2.3.1.85, 2.3.1.86
   D-3-Hydroxyhexanoyl-[acp] ⇌ H2O + (2E)-Hexenoyl-[acp]  (cytosol)
   Genes: Rectum_out_p_ctg_gfa_seq_fa_len_circular_1053901_1053161 or Rectum_out_p_ctg_gfa_seq_fa_len_circular_1344835_1343465 or Rectum_out_p_ctg_gfa_seq_fa_len_circular_1597176_1595632 or Rectum_out_p_ctg_gfa_seq_fa_len_circular_588327_589973

8. Hexanoyl-[acyl-carrier protein]:malonyl-CoA C-acyltransferase(decarboxylating, oxoacyl- and enoyl-reducing) (rxn05326_c0), EC 1.3.1.9
   H+ + NADH + (2E)-Hexenoyl-[acp] → NAD + Hexanoyl-ACP  (cytosol)
   Genes: Rectum_out_p_ctg_gfa_seq_fa_len_circular_1053901_1053161 or Rectum_out_p_ctg_gfa_seq_fa_len_circular_1344835_1343465 or Rectum_out_p_ctg_gfa_seq_fa_len_circular_1597176_1595632 or Rectum_out_p_ctg_gfa_seq_fa_len_circular_588327_589973 or Rectum_out_p_ctg_gfa_seq_fa_len_circular_966017_965253

9. hexanoyl-[acyl-carrier protein]:malonyl-[acyl-carrier-protein] C-acyltransferase (decarboxylating) (rxn05350_c0), EC 2.3.1.179, 2.3.1.41
   H+ + Hexanoyl-ACP + Malonyl-acyl-carrierprotein- → CO2 + 3-oxooctanoyl-acp + ACP  (cytosol)
   Genes: Rectum_out_p_ctg_gfa_seq_fa_len_circular_1053119_1051896 or Rectum_out_p_ctg_gfa_seq_fa_len_circular_1053901_1053161 or Rectum_out_p_ctg_gfa_seq_fa_len_circular_1055771_1054851 or Rectum_out_p_ctg_gfa_seq_fa_len_circular_1344835_1343465 or Rectum_out_p_ctg_gfa_seq_fa_len_circular_1597176_1595632 or Rectum_out_p_ctg_gfa_seq_fa_len_circular_588327_589973

10. (3R)-3-Hydroxypalmitoyl-[acyl-carrier-protein] hydro-lyase (rxn05332_c0), EC 2.3.1.85, 2.3.1.86
   R-3-hydroxypalmitoyl-acyl-carrierprotein- ⇌ H2O + (2E)-Hexadecenoyl-[acp]  (cytosol)
   Genes: Rectum_out_p_ctg_gfa_seq_fa_len_circular_1053901_1053161 or Rectum_out_p_ctg_gfa_seq_fa_len_circular_1344835_1343465 or Rectum_out_p_ctg_gfa_seq_fa_len_circular_1597176_1595632 or Rectum_out_p_ctg_gfa_seq_fa_len_circular_588327_589973

11. Hexadecanoyl-[acyl-carrier protein]:malonyl-CoA C-acyltransferase(decarboxylating, oxoacyl- and enoyl-reducing) (rxn05328_c0), EC 1.3.1.9
   H+ + NADH + (2E)-Hexadecenoyl-[acp] → NAD + hexadecanoyl-acp  (cytosol)
   Genes: Rectum_out_p_ctg_gfa_seq_fa_len_circular_1053901_1053161 or Rectum_out_p_ctg_gfa_seq_fa_len_circular_1344835_1343465 or Rectum_out_p_ctg_gfa_seq_fa_len_circular_1597176_1595632 or Rectum_out_p_ctg_gfa_seq_fa_len_circular_588327_589973 or Rectum_out_p_ctg_gfa_seq_fa_len_circular_966017_965253

12. trans hexadecenoyl-[acp] reductase (rxn08392_c0), EC 1.3.1.9
   H+ + NADH + (2E)-Hexadecenoyl-[acp] → NAD + Palmitoyl-ACP  (cytosol)
   Genes: Rectum_out_p_ctg_gfa_seq_fa_len_circular_966017_965253

13. 3-oxoacyl-[acyl-carrier-protein] synthase (n-C18:0) (rxn08001_c0), EC 2.3.1.179, 2.3.1.41
   H+ + Malonyl-acyl-carrierprotein- + Palmitoyl-ACP → CO2 + ACP + 3-Oxooctadecanoyl-[acyl-carrier protein]  (cytosol)
   Genes: Rectum_out_p_ctg_gfa_seq_fa_len_circular_1053119_1051896

14. (3R)-3-Hydroxybutanoyl-[acyl-carrier-protein] hydro-lyase (rxn05333_c0), EC 2.3.1.85, 2.3.1.86
   (R)-3-Hydroxydecanoyl-[acyl-carrier protein] ⇌ H2O + (2E)-Decenoyl-[acp]  (cytosol)
   Genes: Rectum_out_p_ctg_gfa_seq_fa_len_circular_1053901_1053161 or Rectum_out_p_ctg_gfa_seq_fa_len_circular_1344835_1343465 or Rectum_out_p_ctg_gfa_seq_fa_len_circular_1597176_1595632 or Rectum_out_p_ctg_gfa_seq_fa_len_circular_588327_589973

15. Decanoyl-[acyl-carrier protein]:malonyl-CoA C-acyltransferase(decarboxylating, oxoacyl- and enoyl-reducing) (rxn05327_c0), EC 1.3.1.9
   H+ + NADH + (2E)-Decenoyl-[acp] → NAD + Decanoyl-ACP  (cytosol)
   Genes: Rectum_out_p_ctg_gfa_seq_fa_len_circular_1053901_1053161 or Rectum_out_p_ctg_gfa_seq_fa_len_circular_1344835_1343465 or Rectum_out_p_ctg_gfa_seq_fa_len_circular_1597176_1595632 or Rectum_out_p_ctg_gfa_seq_fa_len_circular_588327_589973 or Rectum_out_p_ctg_gfa_seq_fa_len_circular_966017_965253

16. Decanoyl-[acyl-carrier protein]:malonyl-[acyl-carrier-protein] C-acyltransferase (decarboxylating) (rxn05348_c0), EC 2.3.1.179, 2.3.1.41
   H+ + Decanoyl-ACP + Malonyl-acyl-carrierprotein- → CO2 + 3-oxododecanoyl-acp + ACP  (cytosol)
   Genes: Rectum_out_p_ctg_gfa_seq_fa_len_circular_1053119_1051896 or Rectum_out_p_ctg_gfa_seq_fa_len_circular_1053901_1053161 or Rectum_out_p_ctg_gfa_seq_fa_len_circular_1055771_1054851 or Rectum_out_p_ctg_gfa_seq_fa_len_circular_1344835_1343465 or Rectum_out_p_ctg_gfa_seq_fa_len_circular_1597176_1595632 or Rectum_out_p_ctg_gfa_seq_fa_len_circular_588327_589973

17. (3R)-3-Hydroxybutanoyl-[acyl-carrier-protein] hydro-lyase (rxn05334_c0), EC 2.3.1.85, 2.3.1.86
   (R)-3-Hydroxyoctanoyl-[acyl-carrier protein] → H2O + (2E)-Octenoyl-[acp]  (cytosol)
   Genes: Rectum_out_p_ctg_gfa_seq_fa_len_circular_1053901_1053161 or Rectum_out_p_ctg_gfa_seq_fa_len_circular_1344835_1343465 or Rectum_out_p_ctg_gfa_seq_fa_len_circular_1597176_1595632 or Rectum_out_p_ctg_gfa_seq_fa_len_circular_588327_589973

18. Octanoyl-[acyl-carrier protein]:malonyl-CoA C-acyltransferase(decarboxylating, oxoacyl- and enoyl-reducing) (rxn05325_c0), EC 1.3.1.9
   H+ + NADH + (2E)-Octenoyl-[acp] → NAD + Octanoyl-ACP  (cytosol)
   Genes: Rectum_out_p_ctg_gfa_seq_fa_len_circular_1053901_1053161 or Rectum_out_p_ctg_gfa_seq_fa_len_circular_1344835_1343465 or Rectum_out_p_ctg_gfa_seq_fa_len_circular_1597176_1595632 or Rectum_out_p_ctg_gfa_seq_fa_len_circular_588327_589973 or Rectum_out_p_ctg_gfa_seq_fa_len_circular_966017_965253

19. Octanoyl-[acyl-carrier protein]:malonyl-[acyl-carrier-protein] C-acyltransferase (decarboxylating) (rxn05343_c0), EC 2.3.1.179, 2.3.1.41
   H+ + Octanoyl-ACP + Malonyl-acyl-carrierprotein- → CO2 + 3-oxodecanoyl-acp + ACP  (cytosol)
   Genes: Rectum_out_p_ctg_gfa_seq_fa_len_circular_1053119_1051896 or Rectum_out_p_ctg_gfa_seq_fa_len_circular_1053901_1053161 or Rectum_out_p_ctg_gfa_seq_fa_len_circular_1055771_1054851 or Rectum_out_p_ctg_gfa_seq_fa_len_circular_1344835_1343465 or Rectum_out_p_ctg_gfa_seq_fa_len_circular_1597176_1595632 or Rectum_out_p_ctg_gfa_seq_fa_len_circular_588327_589973

20. (3R)-3-Hydroxypalmitoyl-[acyl-carrier-protein] hydro-lyase (rxn05335_c0), EC 2.3.1.85, 2.3.1.86
   HMA ⇌ H2O + (2E)-Tetradecenoyl-[acp]  (cytosol)
   Genes: Rectum_out_p_ctg_gfa_seq_fa_len_circular_1053901_1053161 or Rectum_out_p_ctg_gfa_seq_fa_len_circular_1344835_1343465 or Rectum_out_p_ctg_gfa_seq_fa_len_circular_1597176_1595632 or Rectum_out_p_ctg_gfa_seq_fa_len_circular_588327_589973

21. Tetradecanoyl-[acyl-carrier protein]:malonyl-CoA C-acyltransferase(decarboxylating, oxoacyl- and enoyl-reducing) (rxn05323_c0), EC 1.3.1.9
   H+ + NADH + (2E)-Tetradecenoyl-[acp] → NAD + Myristoyl-ACP  (cytosol)
   Genes: Rectum_out_p_ctg_gfa_seq_fa_len_circular_1053901_1053161 or Rectum_out_p_ctg_gfa_seq_fa_len_circular_1344835_1343465 or Rectum_out_p_ctg_gfa_seq_fa_len_circular_1597176_1595632 or Rectum_out_p_ctg_gfa_seq_fa_len_circular_588327_589973 or Rectum_out_p_ctg_gfa_seq_fa_len_circular_966017_965253

22. Tetradecanoyl-[acyl-carrier protein]:malonyl-[acyl-carrier-protein] C-acyltransferase (decarboxylating) (rxn05344_c0), EC 2.3.1.179, 2.3.1.41
   H+ + Myristoyl-ACP + Malonyl-acyl-carrierprotein- → CO2 + 3-oxohexadecanoyl-acp + ACP  (cytosol)
   Genes: Rectum_out_p_ctg_gfa_seq_fa_len_circular_1053119_1051896 or Rectum_out_p_ctg_gfa_seq_fa_len_circular_1053901_1053161 or Rectum_out_p_ctg_gfa_seq_fa_len_circular_1055771_1054851 or Rectum_out_p_ctg_gfa_seq_fa_len_circular_1344835_1343465 or Rectum_out_p_ctg_gfa_seq_fa_len_circular_1597176_1595632 or Rectum_out_p_ctg_gfa_seq_fa_len_circular_588327_589973

23. acyl-[acyl-carrier-protein]:NAD+ oxidoreductase (rxn05994_c0), EC 1.3.1.9
   H+ + NADH + trans-2,3-Dehydroacyl-[acyl-carrier protein] → NAD + Acyl-[acyl-carrier protein]  (cytosol)
   Genes: Rectum_out_p_ctg_gfa_seq_fa_len_circular_966017_965253

24. (3R)-3-Hydroxypalmitoyl-[acyl-carrier protein] hydro-lyase (rxn06698_c0), EC 4.2.1.59, 4.2.1.58, 4.2.1.60, 4.2.1.61
   R-3-hydroxypalmitoyl-acyl-carrierprotein- ⇌ H2O + 2-Hexadecenoyl-[acyl-carrier protein]  (cytosol)

25. rxn07579 (rxn07579_c0), EC 1.3.1.9
   H+ + NADH + (2E)-Octadecenoyl-[acp] → NAD + Stearoyl-[acyl-carrier protein]  (cytosol)
   Genes: Rectum_out_p_ctg_gfa_seq_fa_len_circular_966017_965253

26. 3-hydroxyacyl-[acyl-carrier-protein] dehydratase (n-C12:1) (rxn07976_c0), EC 4.2.1.59, 4.2.1.58, 4.2.1.60, 4.2.1.61
   (R)-3-hydroxy-cis-dodec-5-enoyl-[acyl-carrier protein] → H2O + trans-3-cis-5-dodecenoyl-[acyl-carrier protein]  (cytosol)

27. enoyl-[acyl-carrier-protein] reductase (NADH) (n-C12:1) (rxn08386_c0), EC 1.3.1.9
   H+ + NADH + trans-3-cis-5-dodecenoyl-[acyl-carrier protein] ⇌ NAD + cis-dodec-5-enoyl-[acyl-carrier protein]  (cytosol)
   Genes: Rectum_out_p_ctg_gfa_seq_fa_len_circular_966017_965253

28. 3-oxoacyl-[acyl-carrier-protein] synthase (n-C14:1) (rxn07998_c0), EC 2.3.1.179, 2.3.1.41
   H+ + Malonyl-acyl-carrierprotein- + cis-dodec-5-enoyl-[acyl-carrier protein] → CO2 + ACP + 3-oxo-cis-myristol-7-eoyl-[acyl-carrier protein]  (cytosol)
   Genes: Rectum_out_p_ctg_gfa_seq_fa_len_circular_1053119_1051896

29. 3-hydroxyacyl-[acyl-carrier-protein] dehydratase (n-C14:1) (rxn07977_c0), EC 4.2.1.59, 4.2.1.58, 4.2.1.60, 4.2.1.61
   (R)-3-hydroxy-cis-myristol-7-eoyl-[acyl-carrier protein] → H2O + trans-3-cis-7-myristoleoyl-[acyl-carrier protein]  (cytosol)

30. enoyl-[acyl-carrier-protein] reductase (NADH) (n-C14:1) (rxn08390_c0), EC 1.3.1.9
   H+ + NADH + trans-3-cis-7-myristoleoyl-[acyl-carrier protein] ⇌ NAD + Tetradecenoyl-ACP  (cytosol)
   Genes: Rectum_out_p_ctg_gfa_seq_fa_len_circular_966017_965253

31. 3-oxoacyl-[acyl-carrier-protein] synthase (n-C16:1) (rxn08000_c0), EC 2.3.1.179, 2.3.1.41
   H+ + Malonyl-acyl-carrierprotein- + Tetradecenoyl-ACP → CO2 + ACP + 3-oxo-cis-palm-9-eoyl-[acyl-carrier protein]  (cytosol)
   Genes: Rectum_out_p_ctg_gfa_seq_fa_len_circular_1053119_1051896

32. 3-hydroxyacyl-[acyl-carrier-protein] dehydratase (n-C16:1) (rxn07978_c0), EC 4.2.1.59, 4.2.1.58, 4.2.1.60, 4.2.1.61
   (R)-3-hydroxy-cis-palm-9-eoyl-[acyl-carrier protein] → H2O + trans-3-cis-9-palmitoleoyl-[acyl-carrier protein]  (cytosol)

33. enoyl-[acyl-carrier-protein] reductase (NADH) (n-C16:1) (rxn08394_c0), EC 1.3.1.9
   H+ + NADH + trans-3-cis-9-palmitoleoyl-[acyl-carrier protein] ⇌ NAD + Hexadecenoyl-ACP  (cytosol)
   Genes: Rectum_out_p_ctg_gfa_seq_fa_len_circular_966017_965253

34. 3-oxoacyl-[acyl-carrier-protein] synthase (n-C18:1) (rxn08002_c0), EC 2.3.1.179, 2.3.1.41
   H+ + Malonyl-acyl-carrierprotein- + Hexadecenoyl-ACP → CO2 + ACP + 3-oxo-cis-vacc-11-enoyl-[acyl-carrier protein]  (cytosol)
   Genes: Rectum_out_p_ctg_gfa_seq_fa_len_circular_1053119_1051896

35. 3-hydroxyacyl-[acyl-carrier-protein] dehydratase (n-C18:0) (rxn07979_c0), EC 4.2.1.59, 4.2.1.58, 4.2.1.60, 4.2.1.61
   R-3-Hydroxyoctadecanoyl-acyl-carrierprotein- → H2O + trans-octadec-2-enoyl-[acyl-carrier protein]  (cytosol)

36. 3-hydroxyacyl-[acyl-carrier-protein] dehydratase (n-C18:1) (rxn07980_c0), EC 4.2.1.59, 4.2.1.58, 4.2.1.60, 4.2.1.61
   (R)-3-hydroxy-cis-vacc-11-enoyl-[acyl-carrier protein] → H2O + trans-3-cis-11-vacceoyl-[acyl-carrier protein]  (cytosol)

37. enoyl-[acyl-carrier-protein] reductase (NADH) (n-C18:1) (rxn08398_c0), EC 1.3.1.9
   H+ + NADH + trans-3-cis-11-vacceoyl-[acyl-carrier protein] ⇌ NAD + Octadecenoyl-ACP  (cytosol)
   Genes: Rectum_out_p_ctg_gfa_seq_fa_len_circular_966017_965253

38. 3-oxoacyl-[acyl-carrier-protein] synthase (n-C12:1) (rxn07997_c0), EC 2.3.1.179, 2.3.1.41
   H+ + Malonyl-acyl-carrierprotein- + cis-dec-3-enoyl-[acyl-carrier protein] → CO2 + ACP + 3-oxo-cis-dodec-5-enoyl-[acyl-carrier protein]  (cytosol)
   Genes: Rectum_out_p_ctg_gfa_seq_fa_len_circular_1053119_1051896

39. b-ketoacyl synthetase (Iso-C14:0) (rxn13667_c0), EC 2.3.1.179, 2.3.1.41
   12 H+ + 8 NADPH + 4 Malonyl-acyl-carrierprotein- + Iso-C6:0 ACP → 4 H2O + 8 NADP + 4 CO2 + 4 ACP + Iso-C14:0 ACP  (cytosol)
   Genes: Rectum_out_p_ctg_gfa_seq_fa_len_circular_1053119_1051896

40. b-ketoacyl synthetase (Iso-C15:0) (rxn13668_c0), EC 2.3.1.179, 2.3.1.41
   12 H+ + 8 NADPH + 4 Malonyl-acyl-carrierprotein- + Iso-C7:0 ACP → 4 H2O + 8 NADP + 4 CO2 + 4 ACP + iso-C15:0 ACP  (cytosol)
   Genes: Rectum_out_p_ctg_gfa_seq_fa_len_circular_1053119_1051896

41. b-ketoacyl synthetase (C15:0) (rxn13669_c0), EC 2.3.1.179, 2.3.1.41
   15 H+ + 10 NADPH + 5 Malonyl-acyl-carrierprotein- + Fatty Acid (n-C5:0 ACP) → 5 H2O + 10 NADP + 5 CO2 + 5 ACP + pentadecanoyl-ACP (n-C15:0ACP)  (cytosol)
   Genes: Rectum_out_p_ctg_gfa_seq_fa_len_circular_1053119_1051896

42. b-ketoacyl synthetase (Iso-C16:0) (rxn13671_c0), EC 2.3.1.179, 2.3.1.41
   15 H+ + 10 NADPH + 5 Malonyl-acyl-carrierprotein- + Iso-C6:0 ACP → 5 H2O + 10 NADP + 5 CO2 + 5 ACP + Iso-C16:0 ACP  (cytosol)
   Genes: Rectum_out_p_ctg_gfa_seq_fa_len_circular_1053119_1051896

43. b-ketoacyl synthetase (C17:0) (rxn13673_c0), EC 2.3.1.179, 2.3.1.41
   18 H+ + 12 NADPH + 6 Malonyl-acyl-carrierprotein- + Fatty Acid (n-C5:0 ACP) → 6 H2O + 12 NADP + 6 CO2 + 6 ACP + heptadecanoyl-ACP (n-C17:0ACP)  (cytosol)
   Genes: Rectum_out_p_ctg_gfa_seq_fa_len_circular_1053119_1051896

44. MALONYL-ACPDECARBOX-RXN (rxn27984_c0), EC 2.3.1.179, 2.3.1.41
   H+ + Malonyl-acyl-carrierprotein- → CO2 + Acetyl-ACP  (cytosol)
   Genes: Rectum_out_p_ctg_gfa_seq_fa_len_circular_1053119_1051896

45. Acyl-[acyl-carrier-protein]:malonyl-[acyl-carrier-protein] C-acyltransferase (decarboxylating) (rxn05347_c0), EC 2.3.1.179, 2.3.1.41
   H+ + Malonyl-acyl-carrierprotein- + Acetyl-ACP → CO2 + Acetoacetyl-ACP + ACP  (cytosol)
   Genes: Rectum_out_p_ctg_gfa_seq_fa_len_circular_1053119_1051896 or Rectum_out_p_ctg_gfa_seq_fa_len_circular_1053901_1053161 or Rectum_out_p_ctg_gfa_seq_fa_len_circular_1055771_1054851 or Rectum_out_p_ctg_gfa_seq_fa_len_circular_1344835_1343465 or Rectum_out_p_ctg_gfa_seq_fa_len_circular_1597176_1595632 or Rectum_out_p_ctg_gfa_seq_fa_len_circular_588327_589973

Genes: Rectum_out_p_ctg_gfa_seq_fa_len_circular_1053901_1053161, Rectum_out_p_ctg_gfa_seq_fa_len_circular_1344835_1343465, Rectum_out_p_ctg_gfa_seq_fa_len_circular_1597176_1595632, Rectum_out_p_ctg_gfa_seq_fa_len_circular_588327_589973, Rectum_out_p_ctg_gfa_seq_fa_len_circular_966017_965253, Rectum_out_p_ctg_gfa_seq_fa_len_circular_1053119_1051896, Rectum_out_p_ctg_gfa_seq_fa_len_circular_1055771_1054851